Arginine and proline metabolism in Buchnera aphidicola str. Bp (Baizongia pistaciae)
Subsystem of KBase model GCF_000007725.1, a genome-scale metabolic model of Buchnera aphidicola str. Bp (Baizongia pistaciae). It holds 4 reactions and 1 gene.
The model file names no subsystems; reactions are grouped by the subsystem or pathway that their identifiers have in BiGG, VMH, KEGG or MetaCyc, so a group may be only a fragment of its pathway.

1. L-glutamate 5-semialdehyde dehydratase (spontaneous) (rxn02374_c0)
   L-Glutamate5-semialdehyde => H2O + H+ + 1-Pyrroline-5-carboxylate  (cytosol)
   KEGG R03314

2. L-Proline:NADP+ 5-oxidoreductase (rxn00931_c0), EC 1.5.1.2
   NADPH + 2 H+ + 1-Pyrroline-5-carboxylate => NADP + L-Proline  (cytosol)
   KEGG R01251

3. Carbamoyl-phosphate:L-ornithine carbamoyltransferase (rxn01019_c0), EC 2.1.3.3
   Ornithine + Carbamoylphosphate => Phosphate + H+ + Citrulline  (cytosol)
   Genes: BBP_RS01665
   KEGG R01398

4. L-ornithine carboxy-lyase (putrescine-forming) (rxn00470_c0), EC 4.1.1.17
   Ornithine + H+ => CO2 + Putrescine  (cytosol)
   KEGG R00670